# RNA degradation - Pseudomonas putida S16
KEGG pathway ppt03018
Organism: Pseudomonas putida S16 (Prokaryotes > Bacteria > other Gammaproteobacteria > Pseudomonas)
The steps and any description are KEGG's general ones. This genome's genes are matched to them by orthology.
Class: Genetic Information Processing > Folding, sorting and degradation

[Genes]
  PPS_4994: dinucleoside polyphosphate hydrolase [K08311; EC 3.6.1.-]
  PPS_1538: ribonuclease [K08300; EC 3.1.26.12]
  PPS_4396: ATP-dependent RNA helicase RhlB [K03732; EC 5.6.2.7]
  PPS_1206: phosphopyruvate hydratase [K01689; EC 4.2.1.11]
  PPS_4554: polynucleotide phosphorylase/polyadenylase [K00962; EC 2.7.7.8]
  PPS_4604: DEAD/DEAH box helicase domain-containing protein [K11927; EC 5.6.2.7]
  PPS_4824: DEAD/DEAH box helicase domain-containing protein [K11927; EC 5.6.2.7]
  PPS_4723: ribonuclease R [K12573; EC 3.1.13.1]
  PPS_1505: DEAD-box ATP dependent DNA helicase [K05592; EC 5.6.2.7]
  PPS_3863: ATP-dependent DNA helicase RecQ [K03654; EC 5.6.2.4]
  PPS_5068: transcription termination factor Rho [K03628]
  PPS_4573: molecular chaperone DnaK [K04043]
  PPS_4332: chaperonin GroEL [K04077; EC 5.6.1.7]
  PPS_4737: RNA-binding protein Hfq [K03666]
  PPS_5071: polyphosphate kinase [K00937; EC 2.7.4.1]
  PPS_0278: conserved hypothetical protein [K22468; EC 2.7.4.34]
  PPS_0724: conserved hypothetical protein [K22468; EC 2.7.4.34]
  PPS_4541: poly(A) polymerase [K00970; EC 2.7.7.19]
